NAD metabolism in Prevotella bivia JCVIHMP010
Subsystem of AGORA2 Prevotella bivia JCVIHMP010, a genome-scale metabolic model of Prevotella bivia JCVIHMP010, version 2.01. It holds 17 reactions and 13 genes.
Reactions are grouped by the subsystem they have in other AGORA2 strains.

1. L-aspartate oxidase (ASPO1), EC 1.4.3.16
   L-aspartate + H2O + O2 → Hydrogen peroxide + Ammonium + Oxaloacetate  (cytoplasm)
   Genes: HMPREF0648_RS07630

2. L-aspartate oxidase (ASPO5), EC 1.4.3.16
   L-aspartate + Fumarate → H+ + Iminoaspartate + Succinate  (cytoplasm)

3. quinolinate synthase (QULNS), EC 4.1.99.-
   Dihydroxyacetone phosphate + Iminoaspartate → 2 H2O + phosphate + quinolinate(2-)  (cytoplasm)
   Genes: HMPREF0648_RS07625

4. Nicotinate-Nucleotide Diphosphorylase (Carboxylating) (NNDPR), EC 2.4.2.19
   2 H+ + 5-Phospho-alpha-D-ribose 1-diphosphate + quinolinate(2-) → CO2 + Nicotinate D-ribonucleotide + Diphosphate  (cytoplasm)
   Genes: HMPREF0648_RS07620

5. Nicotinate-Nucleotide Adenylyltransferase (NNATr), EC 2.7.7.1, 2.7.7.18
   ATP + H+ + Nicotinate D-ribonucleotide → Deamino-NAD+ + Diphosphate  (cytoplasm)
   Genes: HMPREF0648_RS00990

6. NAD synthase (nh3) (NADS1), EC 6.3.1.5, 6.3.5.1
   ATP + Deamino-NAD+ + Ammonium → AMP + H+ + NAD+ + Diphosphate  (cytoplasm)
   Genes: HMPREF0648_RS02845

7. NAD Synthase (Glutamine-Hydrolysing) (NADS2), EC 6.3.5.1
   ATP + Deamino-NAD+ + L-glutamine + H2O → AMP + L-glutamate + H+ + NAD+ + Diphosphate  (cytoplasm)
   Genes: HMPREF0648_RS02845

8. Nicotinate-nucleotide dimethylbenzimidazole phosphoribosyltransferase (NNDMBRT), EC 2.4.2.21
   5,6-Dimethylbenzimidazole + Nicotinate D-ribonucleotide → N1-(5-Phospho-alpha-D-ribosyl)-5,6-dimethylbenzimidazole + H+ + Nicotinate  (cytoplasm)

9. NAPRTase (NAPRT), EC 2.4.2.11
   H+ + Nicotinate + 5-Phospho-alpha-D-ribose 1-diphosphate → Nicotinate D-ribonucleotide + Diphosphate  (cytoplasm)
   Genes: HMPREF0648_RS08900

10. Nicotinate D-Ribonucleotide Phosphohydrolase (NT5C), EC 3.1.3.-, 3.1.3.5
   H2O + Nicotinate D-ribonucleotide → Nicotinate D-ribonucleoside + phosphate  (cytoplasm)
   Genes: HMPREF0648_RS04800 or HMPREF0648_RS04795 or HMPREF0648_RS06730

11. Nicotinate D-Ribonucleoside Kinase (NICRNS), EC 2.7.1.173
   ATP + Nicotinate D-ribonucleoside → ADP + H+ + Nicotinate D-ribonucleotide  (cytoplasm)

12. nucleotide phosphatase (NP1_r), EC 2.4.2.1
   H+ + Nicotinate + alpha-D-Ribose 1-phosphate ⇌ Nicotinate D-ribonucleoside + phosphate  (cytoplasm)
   Genes: HMPREF0648_RS06280 or HMPREF0648_RS09235

13. L-aspartate oxidase (ASPO6), EC 1.4.3.16
   L-aspartate + O2 → Hydrogen peroxide + H+ + Iminoaspartate  (cytoplasm)
   Genes: HMPREF0648_RS07630

14. NAD Kinase (NADK), EC 2.7.1.23
   ATP + NAD+ → ADP + H+ + NADP+  (cytoplasm)
   Genes: HMPREF0648_RS02160

15. NAD kinase (dTTP) (NADK2), EC 2.7.1.23
   dTTP + NAD+ → dTDP + H+ + NADP+  (cytoplasm)
   Genes: HMPREF0648_RS02160

16. Purine-Nucleoside Phosphorylase (PNP), EC 2.4.2.-, 2.4.2.1
   phosphate + N-Ribosylnicotinamide ⇌ H+ + Nicotinamide + alpha-D-Ribose 1-phosphate  (cytoplasm)
   Genes: HMPREF0648_RS06280 or HMPREF0648_RS09235

17. nicotinamidase (NNAM), EC 3.5.1.19
   H2O + Nicotinamide → Nicotinate + Ammonium  (cytoplasm)
   Genes: HMPREF0648_RS07605

Genes: HMPREF0648_RS07630, HMPREF0648_RS02160, HMPREF0648_RS02845, HMPREF0648_RS08900, HMPREF0648_RS07605, HMPREF0648_RS00990, HMPREF0648_RS07620, HMPREF0648_RS06280, HMPREF0648_RS09235, HMPREF0648_RS04800, HMPREF0648_RS04795, HMPREF0648_RS06730, HMPREF0648_RS07625